# Nucleotide excision repair - Methylosinus sp. 3S-1
KEGG pathway myss03420
Organism: Methylosinus sp. 3S-1 (Prokaryotes > Bacteria > Alphaproteobacteria > Methylosinus)
The steps and any description are KEGG's general ones. This genome's genes are matched to them by orthology.
Only part of this genome's gene assignments is listed here.
Class: Genetic Information Processing > Replication and repair

[Genes]
- polA (Ms3S1_06290): DNA polymerase I [K02335; EC 2.7.7.7]
- uvrB (Ms3S1_33040): excinuclease ABC subunit B [K03702]
